KBase model GCF_001262715.1: Cysteine and methionine metabolism
Organism: Spiroplasma turonicum
7 reactions and 3 genes.
The model file names no subsystems; reactions are grouped by the subsystem or pathway that their identifiers have in BiGG, VMH, KEGG or MetaCyc, so a group may be only a fragment of its pathway.

1. Methylthioadenosine methylthioribohydrolase (rxn01021_c0), EC 3.2.2.16, 3.2.2.9
   H2O + 5-Methylthioadenosine <-> Adenine + 5-Methylthio-D-ribose  (cytosol)
   Genes: STURON_RS01920

2. S-Adenosyl-L-homocysteine homocysteinylribohydrolase (rxn00143_c0), EC 3.2.2.9
   H2O + S-Adenosyl-homocysteine <-> Adenine + S-Ribosylhomocysteine  (cytosol)
   Genes: STURON_RS01920

3. S-adenosyl-L-methionine methylthioadenosine-lyase (1-aminocyclopropane-1-carboxylate-forming) (rxn00128_c0), EC 4.4.1.14
   H+ + 5-Methylthioadenosine + 1-Aminocyclopropane-1-carboxylate -> S-Adenosyl-L-methionine  (cytosol)

4. 5-Methyltetrahydrofolate:L-homocysteine S-methyltransferase (rxn00693_c0), EC 2.1.1.13
   Homocysteine + 5-Methyltetrahydrofolate -> L-Methionine + Tetrahydrofolate  (cytosol)

5. ATP:L-methionine S-adenosyltransferase (rxn00126_c0), EC 2.5.1.6
   H2O + ATP + L-Methionine -> Phosphate + PPi + S-Adenosyl-L-methionine + H+  (cytosol)
   Genes: STURON_RS01130

6. L-methionine:oxidized-thioredoxin S-oxidoreductase (rxn06077_c0), EC 1.8.4.13, 1.8.4.14
   H2O + L-Methionine + trdox <-> L-Methionine S-oxide + trdrd  (cytosol)
   Genes: STURON_RS01055

7. L-Cysteine hydrogen-sulfide-lyase (deaminating; pyruvate-forming) (rxn00566_c0), EC 4.1.99.1, 4.4.1.1, 4.4.1.28
   NH3 + Pyruvate + H+ + H2S -> H2O + L-Cysteine  (cytosol)

Genes: STURON_RS01920, STURON_RS01130, STURON_RS01055